Biotin metabolism in Homo sapiens
Subsystem of model_modified (SysBioChalmers/EnzymeConstrained_humanModels), a genome-scale metabolic model of Homo sapiens. It holds 9 reactions and 4 genes.

1. HMR_7662, EC 3.5.1.12
   biocytin + H2O -> biotin + lysine  (nucleus)
   Genes: BTD

2. HMR_7663, EC 3.5.1.12
   biocytin + H2O -> biotin + lysine  (extracellular)
   Genes: BTD

3. HMR_7661, EC 3.5.1.12
   biocytin + H2O -> biotin + lysine  (cytosol)
   Genes: BTD

4. HMR_7668, EC 6.3.4.9, 6.3.4.10, 6.3.4.11, 6.3.4.15
   ATP + biotin -> biotinyl-5-AMP + PPi  (cytosol)
   Genes: HLCS

5. HMR_7670, EC 6.3.4.9, 6.3.4.10, 6.3.4.11, 6.3.4.15
   apoC-lys + biotinyl-5-AMP -> AMP + apoC-lys  (cytosol)
   Genes: HLCS

6. HMR_7671, EC 3.4.-.-
   apoC-lys + H2O -> m00185c + biocytin  (cytosol)

7. HMR_7669
   m00185c + lysine -> apoC-lys + H2O  (cytosol)

8. HMR_7672, EC 6.3.4.14
   apoC-lys + ATP + HCO3- -> ADP + carboxybiotin-carboxyl-carrier + Pi  (cytosol)
   Genes: ACACB or ACACA

9. HMR_7673, EC 6.4.1.2
   acetyl-CoA + carboxybiotin-carboxyl-carrier + H+ -> apoC-lys + malonyl-CoA  (cytosol)
   Genes: ACACB or ACACA

Genes: BTD, HLCS, ACACB, ACACA